Lreu_ATCC53608 (Lactobacillus_reuteri_MM41A_GEM): Sterol Biosynthesis
Organism: Limosilactobacillus reuteri
7 reactions and 5 genes.
The model file names no subsystems; reactions are grouped by the subsystem or pathway that their identifiers have in BiGG, VMH, KEGG or MetaCyc, so a group may be only a fragment of its pathway.

- CoA + R Mevalonate + 2 NADP+ <-> 2 H+ + Hydroxymethylglutaryl CoA + 2 NADPH in the cytosol. Hydroxymethylglutaryl CoA reductase (EC 1.1.1.34), encoded by LRATCC53608_RS08885 or LRATCC53608_RS04735.
- ATP + R Mevalonate -> R 5 Phosphomevalonate + ADP + H+ in the cytosol. Mevalonate kinase  atp (EC 2.7.1.36), encoded by LRATCC53608_RS05330.
- R 5 Phosphomevalonate + ATP -> R 5 Diphosphomevalonate + ADP in the cytosol. phosphomevalonate kinase (EC 2.7.4.2), encoded by LRATCC53608_RS05340.
- R 5 Diphosphomevalonate + ATP -> ADP + CO2 + Isopentenyl diphosphate + Phosphate in the cytosol. Diphosphomevalonate decarboxylase (EC 4.1.1.33), encoded by LRATCC53608_RS05335.
- CTP + R Mevalonate -> R 5 Phosphomevalonate + CDP + H+ in the cytosol. mevalonate kinase (ctp) (EC 2.7.1.36), encoded by LRATCC53608_RS05330.
- GTP + R Mevalonate -> R 5 Phosphomevalonate + GDP + H+ in the cytosol. mevalonate kinase (gtp) (EC 2.7.1.36), encoded by LRATCC53608_RS05330.
- R Mevalonate + UTP -> R 5 Phosphomevalonate + H+ + UDP in the cytosol. mevalonate kinase (utp) (EC 2.7.1.36), encoded by LRATCC53608_RS05330.